One subsystem of Rubrobacter_xylanophilus_DSM_9941_SEED_model (yw595/SEED), a genome-scale metabolic model of Rubrobacter xylanophilus DSM 9941: 6 reactions and 7 genes.

1. (R)-Pantoate:beta-alanine ligase (AMP-forming), EC 6.3.2.1
   ATP + beta-Alanine + Pantoate -> PPi + AMP + PAN  (cytosol)
   Genes: peg.2170

2. (R)-4'-Phosphopantothenate:L-cysteine ligase, EC 6.3.2.5
   ATP + L-Cysteine + 4-phosphopantothenate -> PPi + AMP + (R)-4'-Phosphopantothenoyl-L-cysteine  (cytosol)
   Genes: (peg.1355) or (peg.14)

3. N-[(R)-4'-Phosphopantothenoyl]-L-cysteine carboxy-lyase, EC 4.1.1.36
   H+ + (R)-4'-Phosphopantothenoyl-L-cysteine -> CO2 + Phosphopantetheine  (cytosol)
   Genes: (peg.1355) or (peg.14)

4. ATP:pantetheine-4'-phosphate adenylyltransferase, EC 2.7.7.3
   ATP + Phosphopantetheine <-> PPi + Dephospho-CoA  (cytosol)
   Genes: peg.1261

5. (R)-Pantoate:NADP+ 2-oxidoreductase, EC 1.1.1.169
   NADP + Pantoate <-> NADPH + H+ + 2-Dehydropantoate  (cytosol)
   Genes: (peg.2628) or (peg.2735) or (peg.354)

6. phosphopantothenate-cysteine ligase, EC 6.3.2.5
   CTP + L-Cysteine + 4-phosphopantothenate -> PPi + CMP + (R)-4'-Phosphopantothenoyl-L-cysteine  (cytosol)
   Genes: (peg.1355) or (peg.14)

Genes: peg.2170, peg.1355, peg.14, peg.1261, peg.2628, peg.2735, peg.354

Subsystem: Coenzyme A Biosynthesis